Amino Acid Metabolism in an organism or community that the file does not name
Subsystem of GCF_015550705.1 (pascalaldo/bigg_models_data), a genome-scale metabolic model of an organism or community that the file does not name. It holds 29 reactions and 7 genes.
The model file names no subsystems; reactions are grouped by the subsystem or pathway that their identifiers have in BiGG, VMH, KEGG or MetaCyc, so a group may be only a fragment of its pathway.

reaction | equation | compartment | EC | gene rule | PMID
Aminopeptidase | Gly asn L + H2O <=> L-Asparagine + Glycine | cytosol | - | CLOINNGCF_015550705_08830 | -
Aminopeptidase | Gly asp L + H2O <=> L-Aspartate + Glycine | cytosol | - | CLOINNGCF_015550705_08830 | -
Aminopeptidase | Ala L asp L + H2O <=> L-Alanine + L-Aspartate | cytosol | - | CLOINNGCF_015550705_08830 | -
L-alanine dehydrogenase | L-Alanine + H2O + NAD+ => H+ + NADH + Ammonium + Pyruvate | cytosol | 1.4.1.1 | CLOINNGCF_015550705_13735 | -
Aminopeptidase | Ala-Gln + H2O <=> L-Alanine + L-Glutamine | cytosol | - | CLOINNGCF_015550705_08830 | -
Aminopeptidase | H2O + H+ + Met L ala L C8H16N2O3S <=> L-Alanine + L-Methionine | cytosol | - | CLOINNGCF_015550705_08830 | -
Aminopeptidase | Ala-L-Thr-L + H2O <=> L-Alanine + L-Threonine | cytosol | - | CLOINNGCF_015550705_08830 | -
Aminopeptidase | L-alanylglycine + H2O <=> L-Alanine + Glycine | cytosol | - | CLOINNGCF_015550705_08830 | -
Aminopeptidase | Ala L glu L + H2O <=> L-Alanine + L-Glutamate | cytosol | - | CLOINNGCF_015550705_08830 | -
Aminopeptidase | Ala-Leu + H2O <=> L-Alanine + L-Leucine | cytosol | - | CLOINNGCF_015550705_08830 | -
Aminopeptidase | Ala-His + H2O <=> L-Alanine + L-Histidine | cytosol | - | CLOINNGCF_015550705_08830 | -
Gly-Leu aminopeptidase | Gly-Leu + H2O <=> Glycine + L-Leucine + H+ | cytosol | - | CLOINNGCF_015550705_08830 | -
Aminopeptidase | Gly-Gln + H2O <=> L-Glutamine + Glycine | cytosol | - | CLOINNGCF_015550705_08830 | -
Carbamoyl-phosphate synthase (glutamine-hydrolysing) | 2 ATP + L-Glutamine + H2O + Bicarbonate => 2 ADP + Carbamoyl phosphate + L-Glutamate + 2 H+ + Phosphate | cytosol | - | CLOINNGCF_015550705_19975 and CLOINNGCF_015550705_19980 | -
Aminopeptidase | Gly glu L + H2O <=> L-Glutamate + Glycine | cytosol | - | CLOINNGCF_015550705_08830 | -
Ornithine transacetylase | N2-Acetyl-L-ornithine + L-Glutamate <=> N-Acetyl-L-glutamate + Ornithine | cytosol | 2.3.1.35 | CLOINNGCF_015550705_19665 | -
Aminopeptidase | Gly-Met + H2O <=> Glycine + L-Methionine | cytosol | - | CLOINNGCF_015550705_08830 | -
Gly-Cys aminopeptidase | Gly-Cys + H2O <=> L-Cysteine + Glycine + H+ | cytosol | - | CLOINNGCF_015550705_08830 | -
Gly-Phe aminopeptidase | Gly-Phe + H2O <=> Glycine + L-Phenylalanine + H+ | cytosol | - | CLOINNGCF_015550705_08830 | -
Gly-Try aminopeptidase | Gly-Tyr + H2O <=> Glycine + L-Tyrosine + H+ | cytosol | - | CLOINNGCF_015550705_08830 | -
Phospho-threonine phosphatase | H2O + L-Threonine O-3-phosphate <=> Phosphate + L-Threonine | cytosol | - | CLOINNGCF_015550705_16865 | -
Aminopeptidase | Gly pro L C7H12N2O3 + H2O => Glycine + H+ + L-Proline | cytosol | - | CLOINNGCF_015550705_08830 | -
Aminopeptidase | H2O + Proline-histidine-glutamine tripeptide => L-Glutamate + L-Histidine + L-Proline | cytosol | - | CLOINNGCF_015550705_08830 | -
Aminopeptidase | H2O + Lysine-glutamine-glycine tripeptide => L-Glutamate + Glycine + L-Lysine | cytosol | - | CLOINNGCF_015550705_08830 | -
Aminopeptidase | Glycine-glycine-glutamine tripeptide + H2O => L-Glutamine + 2 Glycine | cytosol | - | CLOINNGCF_015550705_08830 | -
Aminopeptidase | H2O + Serine-glutamine-glycine tripeptide => L-Glutamate + Glycine + L-Serine | cytosol | - | CLOINNGCF_015550705_08830 | -
Isobutyryl phosphotransacetylase | Isobutyryl-CoA + Phosphate => CoA + Isobutyryl phosphate | cytosol | - | CLOINNGCF_015550705_18680 | -
Isobutyryl p acyl kinase | ADP + Isobutyryl phosphate => 2 methylpropanoic acid + ATP | cytosol | - | - | -
2 methylpropanoic acid transport H symport | 2 methylpropanoic acid [cytosol] + H+ [cytosol] <=> 2 methylpropanoic acid [extracellular space] + H+ [extracellular space] | several | - | - | -

Genes: CLOINNGCF_015550705_13735, CLOINNGCF_015550705_08830, CLOINNGCF_015550705_19975, CLOINNGCF_015550705_19980, CLOINNGCF_015550705_19665, CLOINNGCF_015550705_18680, CLOINNGCF_015550705_16865